One subsystem of BiGGr 562_15197, a genome-scale metabolic model of Escherichia coli (genome 562.15197): 9 reactions and 10 genes.

- glycerone phosphate(2-) => methylglyoxal + hydrogenphosphate in the cytosol. methylglyoxal synthase (EC 4.2.3.3), encoded by JPFOGHPK_00779.
- glutathionate(1-) + methylglyoxal => (R)-S-lactoylglutathionate(1-) in the cytosol. lactoylglutathione lyase (EC 4.4.1.5), encoded by JPFOGHPK_01470.
- water + (R)-S-lactoylglutathionate(1-) => glutathionate(1-) + hydron + (R)-lactate in the cytosol. hydroxyacylglutathione hydrolase (EC 3.1.2.6), encoded by JPFOGHPK_05051.
- hydron + methylglyoxal + NADPH(4-) => hydroxyacetone + NADP(3-) in the cytosol. aldose reductase (methylglyoxal) (EC 1.1.1, 1.1.1.-), encoded by JPFOGHPK_03090 or JPFOGHPK_05046 or JPFOGHPK_01600 or JPFOGHPK_03099.
- hydron + methylglyoxal + NADPH(4-) => (S)-lactaldehyde + NADP(3-) in the cytosol. L-Lactaldehyde:NADP+ 1-oxidoreductase (EC 1.1.1.283, 1.2.1.49), no gene assigned.
- hydron + methylglyoxal + NADH(2-) => (R)-lactaldehyde + NAD(1-) in the cytosol. D-Lactaldehyde:NAD+ 1-oxidoreductase (EC 1.1.1.78, 1.1.1.79), encoded by JPFOGHPK_04275.
- hydron + methylglyoxal + NADH(2-) => hydroxyacetone + NAD(1-) in the cytosol. aldose reductase (methylglyoxal) (nadh), encoded by JPFOGHPK_01590.
- water + methylglyoxal => hydron + (R)-lactate in the cytosol. glyoxalase III (EC 4.2.1.130), encoded by JPFOGHPK_01831.
- ammonioacetone + water + dioxygen => hydrogen peroxide + methylglyoxal + ammonium in the cytosol. Aminoacetone:oxygen oxidoreductase(deaminating)(flavin-containing) (EC 1.4.3.21, 1.4.3.4, 1.4.3.6), no gene assigned.

Genes: JPFOGHPK_00779, JPFOGHPK_01470, JPFOGHPK_01831, JPFOGHPK_05051, JPFOGHPK_03090, JPFOGHPK_05046, JPFOGHPK_01600, JPFOGHPK_03099, JPFOGHPK_04275, JPFOGHPK_01590

Subsystem: Methylglyoxal Metabolism